31753 (SBRG/Pseudomonas_putida_GEMs): Fructose and mannose metabolism
Organism: an organism or community that the file does not name
3 reactions and 3 genes.
The model file names no subsystems; reactions are grouped by the subsystem or pathway that their identifiers have in BiGG, VMH, KEGG or MetaCyc, so a group may be only a fragment of its pathway.

1. Mannose 1 phosphate guanylyltransferase (MAN1PT), EC 2.7.7.13
   GTP + H+ + D-Mannose 1-phosphate → GDP-D-mannose + Diphosphate  (cytosol)
   Genes: PP_1277

2. D sorbitol dehydrogenase  D fructose producing (SBTD_D2), EC 1.1.1.14, 1.1.1.15
   NAD+ + D-Sorbitol → D-Fructose + H+ + NADH  (cytosol)
   Genes: gutB [BSU06150]

3. D-Glucitol:NADP+ 1-oxidoreductase (SBTRh), EC 1.1.1.2, 1.1.1.21
   NADP+ + D-Sorbitol → Alpha-D-glucose + H+ + NADPH  (chloroplast)
   Genes: 31800_02673

Genes: PP_1277, gutB, 31800_02673